Capsella_grandiflora_SEED_model (dengxiao01/model_contorl): Alanine, aspartate and glutamate metabolism
Organism: Capsella grandiflora
21 reactions and 29 genes.
The model file names no subsystems; reactions are grouped by the subsystem or pathway that their identifiers have in BiGG, VMH, KEGG or MetaCyc, so a group may be only a fragment of its pathway.

- 2-Oxoglutarate + L-Alanine <-> Pyruvate + L-Glutamate in the mitochondria_0. L-Alanine:2-oxoglutarate aminotransferase (EC 2.6.1.2), encoded by Cagra.1777s0012.1 or Cagra.0605s0077.1 or Cagra.0824s0099.1 or Cagra.1013s0065.1.
- L-Alanine + Glyoxalate <-> Pyruvate + Glycine in the mitochondria_0. L-Alanine:glyoxylate aminotransferase (EC 2.6.1.44), encoded by Cagra.2991s0008.1 or Cagra.1777s0012.1 or Cagra.0605s0077.1 or Cagra.5557s0002.1 or Cagra.6946s0001.1 or Cagra.2374s0057.1.
- ATP + NH3 + L-Glutamate -> ADP + Phosphate + L-Glutamine + H+ in the mitochondria_0. L-Glutamate:ammonia ligase (ADP-forming) (EC 6.3.1.2), encoded by Cagra.4195s0004.1 or Cagra.0434s0024.1 or Cagra.5084s0001.1 or Cagra.16319s0005.1 or Cagra.1378s0004.1 or Cagra.1131s0012.1.
- 2-Oxoglutarate + L-Aspartate <-> L-Glutamate + Oxaloacetate in the mitochondria_0. L-Aspartate:2-oxoglutarate aminotransferase (EC 2.6.1.1), encoded by Cagra.12385s0005.1 or Cagra.7526s0002.1 or Cagra.3217s0008.1 or Cagra.1393s0003.1 or Cagra.1670s0022.1 or Cagra.1268s0045.1.
- 2 H2O + NAD + 1-Pyrroline-5-carboxylate <-> NADH + L-Glutamate + H+ in the mitochondria_0. 1 pyrroline 5 carboxylate dehydrogenase m0 (EC 1.5.1.12), encoded by Cagra.4003s0040.1.
- 2-Oxoglutarate + L-Alanine <-> Pyruvate + L-Glutamate in the peroxisome_0. L-Alanine:2-oxoglutarate aminotransferase (EC 2.6.1.2), encoded by Cagra.1777s0012.1 or Cagra.0605s0077.1 or Cagra.0824s0099.1 or Cagra.1013s0065.1.
- L-Alanine + Glyoxalate <-> Pyruvate + Glycine in the peroxisome_0. L-Alanine:glyoxylate aminotransferase (EC 2.6.1.44), encoded by Cagra.2991s0008.1 or Cagra.1777s0012.1 or Cagra.0605s0077.1 or Cagra.5557s0002.1 or Cagra.6946s0001.1 or Cagra.2374s0057.1.
- 2-Oxoglutarate + L-Aspartate <-> L-Glutamate + Oxaloacetate in the peroxisome_0. L-Aspartate:2-oxoglutarate aminotransferase (EC 2.6.1.1), encoded by Cagra.12385s0005.1 or Cagra.7526s0002.1 or Cagra.3217s0008.1 or Cagra.1393s0003.1 or Cagra.1670s0022.1 or Cagra.1268s0045.1.
- L-Alanine + Glyoxalate <-> Pyruvate + Glycine in the stroma_0. L-Alanine:glyoxylate aminotransferase (EC 2.6.1.44), encoded by Cagra.2991s0008.1 or Cagra.1777s0012.1 or Cagra.0605s0077.1 or Cagra.5557s0002.1 or Cagra.6946s0001.1 or Cagra.2374s0057.1.
- 2-Oxoglutarate + L-Alanine <-> Pyruvate + L-Glutamate in the stroma_0. L-Alanine:2-oxoglutarate aminotransferase (EC 2.6.1.2), encoded by Cagra.1777s0012.1 or Cagra.0605s0077.1 or Cagra.0824s0099.1 or Cagra.1013s0065.1.
- NAD + 2 L-Glutamate <-> NADH + 2-Oxoglutarate + L-Glutamine + H+ in the stroma_0. L-glutamate:NAD+ oxidoreductase (transaminating) (EC 1.4.1.14), encoded by Cagra.0084s0089.1.
- 2-Oxoglutarate + L-Aspartate <-> L-Glutamate + Oxaloacetate in the stroma_0. L-Aspartate:2-oxoglutarate aminotransferase (EC 2.6.1.1), encoded by Cagra.12385s0005.1 or Cagra.7526s0002.1 or Cagra.3217s0008.1 or Cagra.1393s0003.1 or Cagra.1670s0022.1 or Cagra.1268s0045.1.
- ATP + NH3 + L-Glutamate -> ADP + Phosphate + L-Glutamine + H+ in the stroma_0. L-Glutamate:ammonia ligase (ADP-forming) (EC 6.3.1.2), encoded by Cagra.4195s0004.1 or Cagra.0434s0024.1 or Cagra.5084s0001.1 or Cagra.16319s0005.1 or Cagra.1378s0004.1 or Cagra.1131s0012.1.
- ATP + L-Aspartate + Citrulline -> PPi + AMP + 2 H+ + L-Argininosuccinate in the stroma_0. L-Citrulline:L-aspartate ligase (AMP-forming) (EC 6.3.4.5), encoded by Cagra.2197s0025.1.
- L-Argininosuccinate <-> L-Arginine + Fumarate in the stroma_0. 2 Nomega L argininosuccinate arginine lyase fumarate forming d0 (EC 4.3.2.1), encoded by Cagra.1398s0031.1.
- H2O + NADP + L-Glutamate <-> NADPH + NH3 + 2-Oxoglutarate + H+ in the cytosol_0. L-Glutamate:NADP+ oxidoreductase (deaminating) (EC 1.4.1.3, 1.4.1.4), encoded by Cagra.15243s0004.1.
- 2-Oxoglutarate + L-Alanine <-> Pyruvate + L-Glutamate in the cytosol_0. L-Alanine:2-oxoglutarate aminotransferase (EC 2.6.1.2), encoded by Cagra.1777s0012.1 or Cagra.0605s0077.1 or Cagra.0824s0099.1 or Cagra.1013s0065.1.
- ATP + NH3 + L-Glutamate -> ADP + Phosphate + L-Glutamine + H+ in the cytosol_0. L-Glutamate:ammonia ligase (ADP-forming) (EC 6.3.1.2), encoded by Cagra.4195s0004.1 or Cagra.0434s0024.1 or Cagra.5084s0001.1 or Cagra.16319s0005.1 or Cagra.1378s0004.1 or Cagra.1131s0012.1.
- H2O + L-Glutamine -> NH3 + L-Glutamate in the cytosol_0. L-Glutamine amidohydrolase (EC 3.5.1.2, 3.5.1.38, 6.3.5.4), encoded by Cagra.1262s0028.1.
- 2-Oxoglutarate + L-Aspartate <-> L-Glutamate + Oxaloacetate in the cytosol_0. L-Aspartate:2-oxoglutarate aminotransferase (EC 2.6.1.1), encoded by Cagra.12385s0005.1 or Cagra.7526s0002.1 or Cagra.3217s0008.1 or Cagra.1393s0003.1 or Cagra.1670s0022.1 or Cagra.1268s0045.1.
- H2O + ATP + L-Aspartate + L-Glutamine -> PPi + AMP + L-Glutamate + 2 H+ + L-Asparagine in the cytosol_0. L-aspartate:L-glutamine amido-ligase (AMP-forming) (EC 6.3.5.4), encoded by Cagra.1085s0035.1 or Cagra.0917s0085.1 or Cagra.0448s0057.1.

Genes: Cagra.0084s0089.1, Cagra.15243s0004.1, Cagra.4195s0004.1, Cagra.0434s0024.1, Cagra.5084s0001.1, Cagra.16319s0005.1, Cagra.1378s0004.1, Cagra.1131s0012.1, Cagra.1262s0028.1, Cagra.1777s0012.1, Cagra.0605s0077.1, Cagra.0824s0099.1, Cagra.1013s0065.1, Cagra.12385s0005.1, Cagra.7526s0002.1, Cagra.3217s0008.1, Cagra.1393s0003.1, Cagra.1670s0022.1, Cagra.1268s0045.1, Cagra.2991s0008.1, Cagra.5557s0002.1, Cagra.6946s0001.1, Cagra.2374s0057.1, Cagra.1085s0035.1, Cagra.0917s0085.1, Cagra.0448s0057.1, Cagra.1398s0031.1, Cagra.2197s0025.1, Cagra.4003s0040.1